Glycolysis / Gluconeogenesis in Neisseria meningitidis
Subsystem of 487.517 (emmamglass/PATHGENN), a genome-scale metabolic model of Neisseria meningitidis. It holds 23 reactions and 33 genes.
The model file names no subsystems; reactions are grouped by the subsystem or pathway that their identifiers have in BiGG, VMH, KEGG or MetaCyc, so a group may be only a fragment of its pathway.
Identifiers like nma:NMA1259 are KEGG genes, often of other species, which seem to stand in for this genome's matching genes.

1. D-fructose 1,6-diphosphatase (rxn30665_c), EC 3.1.3.11
   1,6-di-O-phosphonato-beta-D-fructofuranose + H2O <=> 6-O-phosphonato-beta-D-fructofuranose + Phosphate  (cytosol)
   Genes: nma:NMA1259

2. RXN-6182 (rxn38399_c), EC 5.3.1.9
   6-O-phosphonato-alpha-D-glucopyranose <=> 6-O-phosphonato-beta-D-fructofuranose  (cytosol)
   Genes: nma:NMA1604 or nma:NMA2154

3. 1,6-Diphosphofructose aldolase (rxn38097_c), EC 4.1.2.13
   1,6-di-O-phosphonato-beta-D-fructofuranose <=> Glycerone-phosphate + Glyceraldehyde3-phosphate  (cytosol)
   Genes: nmd:NMBG2136_0351

4. Triosephosphate Isomerase (rxn33035_c), EC 5.3.1.1
   Glyceraldehyde3-phosphate <=> Glycerone-phosphate  (cytosol)
   Genes: nmd:NMBG2136_0333

5. 3-phosphoglyceraldehyde dehydrogenase (rxn38113_c), EC 1.2.1.12, 1.2.1.59
   NAD + Phosphate + Glyceraldehyde3-phosphate <=> NADH + H+ + 1,3-Bisphospho-D-glycerate  (cytosol)
   Genes: nma:NMA0246 or nmd:NMBG2136_0202

6. 3-PGK (rxn38257_c), EC 2.7.2.3
   3-Phosphoglycerate + ATP <=> 1,3-Bisphospho-D-glycerate + ADP  (cytosol)
   Genes: dsd:GD606_04755 or nmw:NMAA_0010

7. ALCOHOL-DEHYDROG-RXN (rxn38034_c), EC 1.1.1.1, 1.1.1.71
   Ethanol + NAD <=> NADH + H+ + Acetaldehyde  (cytosol)
   Genes: std:SPPN_10495 or halr:EFA46_010005 or nme:NMB1304 or nmz:NMBNZ0533_0584

8. Phosphoglucomutase (rxn33867_c), EC 5.4.2.2, 5.4.2.5
   Glucose-1-phosphate <=> D-glucose-6-phosphate  (cytosol)
   Genes: salx:SALLE_v1c03860 or nmx:NMA510612_1122

9. Glucose-6-Phosphate Isomerase (rxn34220_c), EC 5.1.3.15, 5.3.1.9
   D-glucose-6-phosphate <=> beta-D-Glucose 6-phosphate  (cytosol)
   Genes: nma:NMA1604 or nma:NMA2154 or sacz:AOT14_00440

10. Glucokinase (rxn33404_c), EC 2.7.1.1, 2.7.1.2
   beta-D-Glucose + ATP <=> beta-D-Glucose 6-phosphate + ADP + H+  (cytosol)
   Genes: nme:NMB1390 or pkt:AT984_10380

11. Glucose-6-Phosphate Isomerase (rxn33486_c), EC 5.3.1.9
   beta-D-Glucose 6-phosphate <=> D-fructose-6-phosphate  (cytosol)
   Genes: nma:NMA1604 or nma:NMA2154

12. 2-Phospho-D-glycerate 2,3-phosphomutase (rxn35234_c), EC 5.4.2.1, 5.4.2.11, 5.4.2.12
   3-Phosphoglycerate <=> 2-Phospho-D-glycerate  (cytosol)
   Genes: deu:DBW_1698 or nma:NMA1801

13. 14-3-2-protein (rxn37953_c), EC 4.2.1.11
   2-Phospho-D-glycerate <=> H2O + Phosphoenolpyruvate  (cytosol)
   Genes: nma:NMA1495

14. Gtp:Oxaloacetate Carboxy-Lyase (Adding Gtp;Phosphoenolpyruvate-Forming) (rxn00305_c), EC 4.1.1.32
   Oxaloacetate + GTP <=> CO2 + GDP + Phosphoenolpyruvate  (cytosol)
   Genes: tbz:BK011_03200

15. ATP:pyruvate 2-O-phosphotransferase (rxn35242_c), EC 2.7.1.40
   ADP + Phosphoenolpyruvate + H+ <=> ATP + Pyruvate  (cytosol)
   Genes: nmw:NMAA_1882

16. pyruvate dehydrogenase E1 component alpha subunit (rxn31361_c), EC 1.2.4.1, 2.2.1.6, 4.1.1.1
   Pyruvate + TPP + H+ => 2-Hydroxyethyl-ThPP + CO2  (cytosol)
   Genes: nmq:NMBM04240196_0865 or rub:GBA63_11955 or nme:NMB1576 or nmp:NMBB_1806

17. 2-(alpha-Hydroxyethyl)thiamine diphosphate:lipoamide (rxn34254_c), EC 1.2.4.1
   Lipoamide + 2-Hydroxyethyl-ThPP <=> TPP + S-Acetyldihydrolipoamide  (cytosol)
   Genes: nmq:NMBM04240196_0865

18. DIHYDLIPACETRANS-RXN (rxn38077_c), EC 2.3.1.12
   Dihydrolipoamide + Acetyl-CoA <=> S-Acetyldihydrolipoamide + CoA  (cytosol)
   Genes: nmw:NMAA_1070

19. ATP:alpha-D-glucose 6-phosphotransferase (rxn38359_c), EC 2.7.1.1, 2.7.1.2
   ALPHA-D-GLUCOSE + ATP <=> 6-O-phosphonato-alpha-D-glucopyranose + ADP + H+  (cytosol)
   Genes: nme:NMB1390 or pkt:AT984_10380

20. Aldose 1-epimerase (rxn34185_c), EC 5.1.3.3
   D-Glucose <=> beta-D-Glucose  (cytosol)
   Genes: nms:NMBM01240355_0395

21. Enzyme N6-(Dihydrolipoyl)Lysine:Nad+ Oxidoreductase; Dihydrolipoyl Dehydrogenase (rxn31329_c), EC 1.8.1.4
   NAD + Dihydrolipoamide-E <=> NADH + H+ + Enzyme N6-(lipoyl)lysine  (cytosol)
   Genes: nmw:NMAA_0753 or nmq:NMBM04240196_1214 or nma:NMA1556

22. Acetate--Coa Ligase (Adp-Forming) (rxn31758_c), EC 6.2.1.13
   ATP + CoA + Acetate <=> ADP + Phosphate + Acetyl-CoA  (cytosol)
   Genes: hhg:XM38_017340

23. Itp:Oxaloacetate Carboxy-Lyase (Adding Itp; Phosphoenolpyruvate-Forming) (rxn00519_c), EC 4.1.1.32
   Oxaloacetate + ITP => CO2 + Phosphoenolpyruvate + IDP  (cytosol)
   Genes: tbz:BK011_03200

Genes: nma:NMA1259, nmd:NMBG2136_0351, std:SPPN_10495, halr:EFA46_010005, nme:NMB1304, nmz:NMBNZ0533_0584, salx:SALLE_v1c03860, nmx:NMA510612_1122, dsd:GD606_04755, nmw:NMAA_0010, deu:DBW_1698, nma:NMA1801, nmd:NMBG2136_0333, nme:NMB1390, pkt:AT984_10380, nmw:NMAA_1070, nma:NMA1495, nma:NMA0246, nmd:NMBG2136_0202, nms:NMBM01240355_0395, nma:NMA1604, nma:NMA2154, sacz:AOT14_00440, nmq:NMBM04240196_0865, rub:GBA63_11955, nme:NMB1576, nmp:NMBB_1806, nmw:NMAA_0753, nmq:NMBM04240196_1214, nma:NMA1556, hhg:XM38_017340, tbz:BK011_03200, nmw:NMAA_1882